One subsystem of Path2Models BMID000000140460, a genome-scale metabolic model of Mycobacterium abscessus (strain ATCC 19977 / DSM 44196): 27 reactions and 105 genes.
The model assigns no subsystems; reactions are grouped by the KEGG pathway of their KEGG reaction, so a group may be only a fragment of its pathway. Arrows are two-way because the pipeline did not curate directions.

1. (S)-3-Hydroxybutanoyl-CoA hydro-lyase, EC 4.2.1.-, 4.2.1.116, 4.2.1.17, 4.2.1.55
   H2O + crotonoyl-CoA(4-) ⇌ (S)-3-hydroxybutanoyl-CoA(4-)  (intracellular)
   Genes: echA20 [MAB_0606c] or MAB_RS04465 [MAB_0851] or MAB_RS05005 [MAB_0959] or MAB_RS05560 [MAB_1069c] or MAB_RS06170 [MAB_1185c] or MAB_RS06180 [MAB_1187c] or MAB_RS13890 [MAB_2737c] or MAB_RS15835 [MAB_3124] or MAB_RS16990 [MAB_3350] or MAB_RS17150 [MAB_3382c] or MAB_RS19540 [MAB_3857c] or MAB_RS19550 [MAB_3859c] or MAB_RS21110 [MAB_4164] or MAB_RS23225 [MAB_4588c] or MetaCyc_GJTG_104_MONOMER or MetaCyc_GJTG_320_MONOMER or MetaCyc_GJTG_611_MONOMER or MetaCyc_GJTG_840_MONOMER or MetaCyc_GJTG_842_MONOMER or MetaCyc_GJTG_906_MONOMER or MetaCyc_GJTG_909_MONOMER or MetaCyc_GJTG_911_MONOMER or MetaCyc_GJTG_963_MONOMER or MetaCyc_GJTG_985_MONOMER or MetaCyc_GJTG_1072_MONOMER or MetaCyc_GJTG_1189_MONOMER or MetaCyc_GJTG_1500_MONOMER or MetaCyc_GJTG_2479_MONOMER or MetaCyc_GJTG_2750_MONOMER or MetaCyc_GJTG_3139_MONOMER or MetaCyc_GJTG_3295_MONOMER or MetaCyc_GJTG_3366_MONOMER or MetaCyc_GJTG_3398_MONOMER or MetaCyc_GJTG_3873_MONOMER or MetaCyc_GJTG_3875_MONOMER or MetaCyc_GJTG_4183_MONOMER or MetaCyc_GJTG_4448_MONOMER or MetaCyc_GJTG_4586_MONOMER or MetaCyc_GJTG_4604_MONOMER

2. (S)-3-Hydroxybutanoyl-CoA:NAD+ oxidoreductase, EC 1.1.1.157, 1.1.1.211, 1.1.1.35
   H(+) + NADH(2-) + acetoacetyl-CoA(4-) ⇌ (S)-3-hydroxybutanoyl-CoA(4-) + NAD(+)  (intracellular)
   Genes: MAB_RS04465 [MAB_0851] or MAB_RS03980 [MAB_0759c] or MAB_RS04735 [MAB_0904] or MAB_RS20755 [MAB_4094c] or MAB_RS22730 [MAB_4489c]

3. (S)-3-Hydroxybutanoyl-CoA 3-epimerase, EC 5.1.2.3
   (R)-3-hydroxybutanoyl-CoA(4-) ⇌ (S)-3-hydroxybutanoyl-CoA(4-)  (intracellular)
   Genes: MAB_RS04465 [MAB_0851]

4. (S)-3-Hydroxybutanoyl-CoA:NADP+ oxidoreductase, EC 1.1.1.157, 1.1.1.35
   H(+) + acetoacetyl-CoA(4-) + NADPH ⇌ (S)-3-hydroxybutanoyl-CoA(4-) + NADP(+)  (intracellular)
   Genes: MAB_RS03980 [MAB_0759c] or MAB_RS04735 [MAB_0904] or MAB_RS20755 [MAB_4094c] or MAB_RS22730 [MAB_4489c] or MAB_RS04465 [MAB_0851]

5. Succinate-semialdehyde:NADP+ oxidoreductase, EC 1.2.1.16, 1.2.1.79
   2 H(+) + succinate(2-) + NADPH ⇌ 4-oxobutanoate + H2O + NADP(+)  (intracellular)
   Genes: MAB_RS17605 [MAB_3471] or MAB_RS21330 [MAB_4208] or MAB_RS21910 [MAB_4322] or MAB_RS22380 [MAB_4418] or MetaCyc_GJTG_4227_MONOMER or MetaCyc_GJTG_4435_MONOMER or MetaCyc_GJTG_3488_MONOMER

6. R03545, EC 1.1.1.-
   H(+) + butanal + NADPH ⇌ butan-1-ol + NADP(+)  (intracellular)

7. R03544, EC 1.1.1.-
   H(+) + NADH(2-) + butanal ⇌ butan-1-ol + NAD(+)  (intracellular)

8. Succinate-semialdehyde:NAD+ oxidoreductase, EC 1.2.1.16, 1.2.1.24
   2 H(+) + NADH(2-) + succinate(2-) ⇌ 4-oxobutanoate + H2O + NAD(+)  (intracellular)
   Genes: MAB_RS17605 [MAB_3471] or MAB_RS21330 [MAB_4208] or MAB_RS21910 [MAB_4322] or MAB_RS22380 [MAB_4418]

9. butanal:NAD+ oxidoreductase (CoA-acylating), EC 1.2.1.10, 1.2.1.57
   H(+) + NADH(2-) + butanoyl-CoA ⇌ butanal + CoA + NAD(+)  (intracellular)
   Genes: MAB_RS03315 [MAB_0625] or MAB_RS22175 [MAB_4374]

10. (R)-Malate:NAD+ oxidoreductase (decarboxylating), EC 1.1.1.83
   (R)-malate(2-) + NAD(+) ⇌ NADH(2-) + CO(2) + pyruvate  (intracellular)
   Genes: MAB_RS22385 [MAB_4419]

11. L-glutamate 1-carboxy-lyase (4-aminobutanoate-forming), EC 4.1.1.15, 4.1.1.19
   H(+) + L-glutamate ⇌ CO(2) + 4-aminobutanoate  (intracellular)
   Genes: MAB_RS18955 [MAB_3740c] or MetaCyc_GJTG_548_MONOMER or MetaCyc_GJTG_3756_MONOMER

12. 4-aminobutanoate:2-oxoglutarate aminotransferase, EC 2.6.1.19
   4-oxobutanoate + L-glutamate ⇌ 4-aminobutanoate + 2-oxoglutarate  (intracellular)
   Genes: gabT [MAB_0821] or gabT [MAB_4207] or MAB_RS22375 [MAB_4417c] or MetaCyc_GJTG_827_MONOMER or MetaCyc_GJTG_4226_MONOMER

13. 4-aminobutyrate transaminase (pyruvate dependent), EC 2.6.1.-, 2.6.1.96
   4-oxobutanoate + L-alanine zwitterion ⇌ 4-aminobutanoate + pyruvate  (intracellular)
   Genes: gabT [MAB_0821] or gabT [MAB_4207] or MAB_RS22375 [MAB_4417c]

14. pyruvate:pyruvate acetaldehydetransferase (decarboxylating), EC 2.2.1.6, 4.1.3.18
   H(+) + 2 pyruvate ⇌ CO(2) + 2-acetyllactate  (intracellular)
   Genes: MAB_RS11050 [MAB_2165] or ilvN [MAB_3322c] or MAB_RS16850 [MAB_3323c] or MAB_RS17600 [MAB_3470c] or MetaCyc_GJTG_2177_MONOMER or MetaCyc_GJTG_3338_MONOMER or MetaCyc_GJTG_3339_MONOMER or MetaCyc_GJTG_3487_MONOMER

15. pyruvate:ferredoxin 2-oxidoreductase (CoA-acetylating), EC 1.2.7.-, 1.2.7.1
   H(+) + CO(2) + reduced ferredoxin + acetyl-CoA(4-) ⇌ CoA + oxidized ferredoxin + pyruvate  (intracellular)
   Genes: lpdA [MAB_0894c] or MAB_RS04690 [MAB_0895c] or MAB_RS04695 [MAB_0896c] or MAB_RS04700 [MAB_0897c] or aceE [MAB_1884c] or MAB_RS18535 [MAB_3656c] or lpdA [MAB_4127c] or MAB_RS24880 [MAB_4916c] or MAB_RS24885 [MAB_4917c] or pdhA [MAB_4918c]

16. Acetyl-CoA:formate C-acetyltransferase, EC 1.97.1.4, 2.3.1.54
   CoA + pyruvate ⇌ acetyl-CoA(4-) + formate  (intracellular)
   Genes: lpdA [MAB_0894c] or MAB_RS04690 [MAB_0895c] or MAB_RS04695 [MAB_0896c] or MAB_RS04700 [MAB_0897c] or aceE [MAB_1884c] or MAB_RS18535 [MAB_3656c] or lpdA [MAB_4127c] or MAB_RS24880 [MAB_4916c] or MAB_RS24885 [MAB_4917c] or pdhA [MAB_4918c]

17. Acetyl-CoA:acetyl-CoA C-acetyltransferase, EC 2.3.1.16, 2.3.1.9
   CoA + acetoacetyl-CoA(4-) ⇌ 2 acetyl-CoA(4-)  (intracellular)
   Genes: fadA6 [MAB_0600] or MAB_RS03250 [MAB_0612c] or MAB_RS04460 [MAB_0850] or MAB_RS06205 [MAB_1192c] or MAB_RS07550 [MAB_1463] or MAB_RS10450 [MAB_2042c] or MAB_RS19385 [MAB_3826c] or MAB_RS21135 [MAB_4169] or MAB_RS22500 [MAB_4442c]

18. (S)-3-hydroxy-3-methylglutaryl-CoA acetoacetate-lyase (acetyl-CoA-forming), EC 4.1.3.4
   acetoacetate + acetyl-CoA(4-) ⇌ (3S)-3-hydroxy-3-methylglutaryl-CoA(5-)  (intracellular)
   Genes: MAB_RS23535 [MAB_4650c]

19. Butanoyl-CoA:acetate CoA-transferase, EC 2.8.3.8
   acetyl-CoA(4-) + butyrate ⇌ butanoyl-CoA + acetate  (intracellular)
   Genes: MetaCyc_GJTG_1179_MONOMER

20. acetyl-CoA: 4-hydroxybutanoate CoA transferase, EC 2.8.3.-
   acetyl-CoA(4-) + 4-hydroxybutyrate ⇌ 4-hydroxybutyryl-CoA(4-) + acetate  (intracellular)
   Genes: MetaCyc_GJTG_1179_MONOMER

21. Butanoyl-CoA:oxygen 2-oxidoreductase, EC 1.3.3.6, 1.3.8.1, 1.3.8.7, 1.3.99.-, 1.3.99.2, 1.3.99.3
   H(+) + crotonoyl-CoA(4-) + FADH2 ⇌ H(+) + butanoyl-CoA + FAD  (intracellular)
   Genes: MAB_RS01800 [MAB_0328] or MAB_RS05580 [MAB_1073c] or MAB_RS09535 [MAB_1863] or MAB_RS10630 [MAB_2081] or MAB_RS17660 [MAB_3481] or MAB_RS17690 [MAB_3487] or MAB_RS24855 [MAB_4911c] or MAB_RS18195 [MAB_3588]

22. Butanoyl-CoA:(acceptor) 2,3-oxidoreductase, EC 1.3.1.44, 1.3.8.1, 1.3.99.2
   H(+) + NADH(2-) + crotonoyl-CoA(4-) ⇌ butanoyl-CoA + NAD(+)  (intracellular)
   Genes: MAB_RS01800 [MAB_0328] or MAB_RS05580 [MAB_1073c] or MAB_RS09535 [MAB_1863] or MAB_RS10630 [MAB_2081] or MAB_RS17660 [MAB_3481] or MAB_RS17690 [MAB_3487] or MAB_RS18195 [MAB_3588] or MAB_RS24855 [MAB_4911c]

23. Acetoacetate:CoA ligase (AMP-forming), EC 6.2.1.16
   diphosphate(3-) + acetoacetyl-CoA(4-) + AMP ⇌ CoA + acetoacetate + ATP  (intracellular)
   Genes: MAB_RS22185 [MAB_4376c]

24. R04254, EC 2.3.1.-
   CoA + poly(3-hydroxybutyrate) ⇌ (R)-3-hydroxybutanoyl-CoA(4-)  (intracellular)
   Genes: MAB_RS14790 [MAB_2917]

25. (3R)-3-Hydroxybutanoyl-CoA hydro-lyase, EC 1.1.1.36, 4.2.1.55
   H2O + crotonoyl-CoA(4-) ⇌ (R)-3-hydroxybutanoyl-CoA(4-)  (intracellular)

26. Succinate:ubiquinone oxidoreductase, EC 1.3.5.1
   succinate(2-) + Ubiquinone ⇌ Ubiquinol + fumarate(2-)  (intracellular)
   Genes: sdhC [MAB_3673] or MAB_RS18625 [MAB_3674] or sdhA [MAB_3675] or MAB_RS18635 [MAB_3676] or MAB_RS22400 [MAB_4422] or MAB_RS22405 [MAB_4423]

27. Maleate cis-trans-isomerase, EC 5.2.1.1
   fumarate(2-) ⇌ maleate(2-)  (intracellular)
   Genes: MAB_RS22355 [MAB_4413c]

Genes: MAB_RS04465, MAB_RS03980, MAB_RS04735, MAB_RS20755, MAB_RS22730, echA20, MAB_RS05005, MAB_RS05560, MAB_RS06170, MAB_RS06180, MAB_RS13890, MAB_RS15835, MAB_RS16990, MAB_RS17150, MAB_RS19540, MAB_RS19550, MAB_RS21110, MAB_RS23225, MetaCyc_GJTG_104_MONOMER, MetaCyc_GJTG_320_MONOMER, MetaCyc_GJTG_611_MONOMER, MetaCyc_GJTG_840_MONOMER, MetaCyc_GJTG_842_MONOMER, MetaCyc_GJTG_906_MONOMER, MetaCyc_GJTG_909_MONOMER, MetaCyc_GJTG_911_MONOMER, MetaCyc_GJTG_963_MONOMER, MetaCyc_GJTG_985_MONOMER, MetaCyc_GJTG_1072_MONOMER, MetaCyc_GJTG_1189_MONOMER, MetaCyc_GJTG_1500_MONOMER, MetaCyc_GJTG_2479_MONOMER, MetaCyc_GJTG_2750_MONOMER, MetaCyc_GJTG_3139_MONOMER, MetaCyc_GJTG_3295_MONOMER, MetaCyc_GJTG_3366_MONOMER, MetaCyc_GJTG_3398_MONOMER, MetaCyc_GJTG_3873_MONOMER, MetaCyc_GJTG_3875_MONOMER, MetaCyc_GJTG_4183_MONOMER, MetaCyc_GJTG_4448_MONOMER, MetaCyc_GJTG_4586_MONOMER, MetaCyc_GJTG_4604_MONOMER, MAB_RS01800, MAB_RS05580, MAB_RS09535, MAB_RS10630, MAB_RS17660, MAB_RS17690, MAB_RS24855, MAB_RS18195, fadA6, MAB_RS03250, MAB_RS04460, MAB_RS06205, MAB_RS07550, MAB_RS10450, MAB_RS19385, MAB_RS21135, MAB_RS22500, MAB_RS23535, MAB_RS17605, MAB_RS21330, MAB_RS21910, MAB_RS22380, MetaCyc_GJTG_4227_MONOMER, MetaCyc_GJTG_4435_MONOMER, MetaCyc_GJTG_3488_MONOMER, gabT, MAB_RS22375, MetaCyc_GJTG_827_MONOMER, MetaCyc_GJTG_4226_MONOMER, MAB_RS18955, MetaCyc_GJTG_548_MONOMER, MetaCyc_GJTG_3756_MONOMER, MAB_RS11050, ilvN, MAB_RS16850, MAB_RS17600, MetaCyc_GJTG_2177_MONOMER, MetaCyc_GJTG_3338_MONOMER, MetaCyc_GJTG_3339_MONOMER, MetaCyc_GJTG_3487_MONOMER, MAB_RS22185, MAB_RS14790, MAB_RS03315, MAB_RS22175, MAB_RS22385, MAB_RS22355, lpdA, MAB_RS04690, MAB_RS04695, MAB_RS04700, aceE, MAB_RS18535, MAB_RS24880, MAB_RS24885, pdhA, sdhC, MAB_RS18625, sdhA, MAB_RS18635, MAB_RS22400, MAB_RS22405, MetaCyc_GJTG_1179_MONOMER

Subsystem: Butanoate metabolism